CA (cumbof/muODE): FOLATE-SYN-GS1
Organism: an organism or community that the file does not name
15 reactions and 6 genes.

- H2O + GTP => 2 H+ + Formate + 7,8-Dihydroneopterin 3'-triphosphate in the cytosol. GTP 7,8-8,9-dihydrolase (EC 3.5.4.16), encoded by AAVN02000001_1_427.
- H2O + Formamidopyrimidine nucleoside triphosphate <=> H+ + Formate + 2,5-Diaminopyrimidine nucleoside triphosphate in the cytosol. formamidopyrimidine nucleoside triphosphate amidohydrolase (EC 3.5.4.16), encoded by AAVN02000001_1_427.
- 2,5-Diaminopyrimidine nucleoside triphosphate <=> 2,5-Diamino-6-(5'-triphosphoryl-3',4'-trihydroxy-2'-oxopentyl)- amino-4-oxopyrimidine in the cytosol. 2,5-Diaminopyrimidine nucleoside triphosphate mutase (EC 3.5.4.16), encoded by AAVN02000001_1_427.
- 2,5-Diamino-6-(5'-triphosphoryl-3',4'-trihydroxy-2'-oxopentyl)- amino-4-oxopyrimidine => H2O + 7,8-Dihydroneopterin 3'-triphosphate in the cytosol. 2-Amino-4-hydroxy-6-(erythro-1,2,3-trihydroxypropyl) dihydropteridine triphosphate hydrolase (EC 3.5.4.16), encoded by AAVN02000001_1_427.
- H2O + GTP => H+ + Formamidopyrimidine nucleoside triphosphate in the cytosol. GTP 8,9-hydrolase (EC 3.5.4.16), encoded by AAVN02000001_1_427.
- ATP + L-Glutamate + 10-Formyltetrahydrofolate => Phosphate + H+ + ADP + 10-Formyl-THF-L-glutamate in the cytosol. 10-Formyltetrahydrofolate:L-glutamate ligase (ADP-forming) (EC 6.3.2.12), encoded by AAVN02000001_1_154.
- ABEE + 6-hydroxymethyl dihydropterin => H2O + Dihydropteroate in the cytosol. 2-amino-4-hydroxy-6-hydroxymethyl-7,8-dihydropteridine:4-aminobenzoate 2-amino-4-hydroxydihydropteridine-6-methenyltransferase (EC 2.5.1.15), no gene assigned.
- ATP + L-Glutamate + Dihydropteroate => Phosphate + H+ + ADP + Dihydrofolate in the cytosol. 7,8-dihydropteroate:L-glutamate ligase (ADP-forming) (EC 6.3.2.12), encoded by AAVN02000001_1_154.
- NAD + Tetrahydrofolate <=> H+ + NADH + Dihydrofolate in the cytosol. 5,6,7,8-Tetrahydrofolate:NAD+ oxidoreductase (EC 1.5.1.3), encoded by AAVN02000001_1_87 or AAVN02000005_1_94 or AAVN02000008_1_48 or AAVN02000009_1_12.
- NADP + Tetrahydrofolate <=> H+ + NADPH + Dihydrofolate in the cytosol. 5,6,7,8-Tetrahydrofolate:NADP+ oxidoreductase (EC 1.5.1.3), encoded by AAVN02000001_1_87 or AAVN02000005_1_94 or AAVN02000008_1_48 or AAVN02000009_1_12.
- NAD + Dihydrofolate <=> H+ + NADH + Folate in the cytosol. Dihydrofolate:NAD+ oxidoreductase (EC 1.5.1.3), encoded by AAVN02000001_1_87 or AAVN02000005_1_94 or AAVN02000008_1_48 or AAVN02000009_1_12.
- H+ + NADPH + Folate => NADP + Dihydrofolate in the cytosol. Dihydrofolate:NADP+ oxidoreductase (EC 1.5.1.3), encoded by AAVN02000001_1_87 or AAVN02000005_1_94 or AAVN02000008_1_48 or AAVN02000009_1_12.
- 2 H+ + 2 NADPH + Folate => 2 NADP + Tetrahydrofolate in the cytosol. 5,6,7,8-tetrahydrofolate:NADP+ oxidoreductase (EC 1.5.1.3), encoded by AAVN02000001_1_87 or AAVN02000005_1_94 or AAVN02000008_1_48 or AAVN02000009_1_12.
- 2 H+ + 2 NADH + Folate => 2 NAD + Tetrahydrofolate in the cytosol. 5,6,7,8-Tetrahydrofolate:NAD+ oxidoreductase (EC 1.5.1.3), encoded by AAVN02000001_1_87 or AAVN02000005_1_94 or AAVN02000008_1_48 or AAVN02000009_1_12.
- ABEE + 2-Amino-4-hydroxy-6-hydroxymethyl-7-8-dihydropteridinediphosphate => PPi + H+ + Dihydropteroate in the cytosol. 2-amino-4-hydroxy-6-hydroxymethyl-7,8-dihydropteridine-diphosphate:4-aminobenzoate 2-amino-4-hydroxydihydropteridine-6-methenyltransferase (EC 2.5.1.15), no gene assigned.